One subsystem of Oscillatoria-nigro-viridis (paromita98/RECONSTRUCTION-OF-GENOME-SCALE-METABOLIC-MODEL), a genome-scale metabolic model of an organism or community that the file does not name: 3 reactions and 1 gene.

1. L-Leucine:2-oxoglutarate aminotransferase, EC 2.6.1.42
   2-Oxoglutarate + L-Leucine <=> L-Glutamate + 4MOP  (cytosol)
   Genes: NC_019729_1_4622388_4621483

2. L-Valine:2-oxoglutarate aminotransferase, EC 2.6.1.42
   2-Oxoglutarate + L-Valine <=> L-Glutamate + 3-Methyl-2-oxobutanoate  (cytosol)
   Genes: NC_019729_1_4622388_4621483

3. L-Isoleucine:2-oxoglutarate aminotransferase, EC 2.6.1.42
   2-Oxoglutarate + L-Isoleucine <=> L-Glutamate + 3MOP  (cytosol)
   Genes: NC_019729_1_4622388_4621483

Subsystem: L-leucine degradation IV (Stickland reaction)